Pathway: Arginine biosynthesis - Rhodococcus sp. D-6
KEGG pathway rhox00220
Organism: Rhodococcus sp. D-6 (Prokaryotes > Bacteria > Actinomycetota > Rhodococcus)
The steps and any description are KEGG's general ones. This genome's genes are matched to them by orthology.
Class: Metabolism > Amino acid metabolism

Ornithine biosynthesis, glutamate => ornithine (module M00028, complete in this genome):
Step 1: L-Glutamate => N-Acetyl-L-glutamate. Acetyl-CoA + L-Glutamate <=> CoA + N-Acetyl-L-glutamate (R00259, EC 2.3.1.1). Catalysed by amino-acid N-acetyltransferase: RBB84_05655; glutamate N-acetyltransferase / amino-acid N-acetyltransferase: argJ (RBB84_08765); N-acetylglutamate synthase: RBB84_14810.
Step 2: N-Acetyl-L-glutamate => N-Acetyl-L-glutamate 5-phosphate. ATP + N-Acetyl-L-glutamate <=> ADP + N-Acetyl-L-glutamate 5-phosphate (R02649, EC 2.7.2.8). Catalysed by acetylglutamate kinase: argB (RBB84_08760).
Step 3: N-Acetyl-L-glutamate 5-phosphate => N-Acetyl-L-glutamate 5-semialdehyde. N-Acetyl-L-glutamate 5-semialdehyde + Orthophosphate + NADP+ <=> N-Acetyl-L-glutamate 5-phosphate + NADPH + H+ (R03443, EC 1.2.1.38). Catalysed by N-acetyl-gamma-glutamyl-phosphate reductase: argC (RBB84_08770).
Step 4: N-Acetyl-L-glutamate 5-semialdehyde => N-Acetylornithine. N-Acetylornithine + 2-Oxoglutarate <=> N-Acetyl-L-glutamate 5-semialdehyde + L-Glutamate (R02283, EC 2.6.1.11). Catalysed by acetylornithine/N-succinyldiaminopimelate aminotransferase: RBB84_08755.
Step 5: N-Acetylornithine <=> L-Ornithine. N-Acetylornithine + L-Glutamate <=> L-Ornithine + N-Acetyl-L-glutamate (R02282, EC 2.3.1.35). Catalysed by glutamate N-acetyltransferase / amino-acid N-acetyltransferase: argJ.

Arginine biosynthesis, ornithine => arginine (module M00844, complete in this genome):
Step 1: Carbamoyl phosphate + L-Ornithine => L-Citrulline. Carbamoyl phosphate + L-Ornithine <=> Orthophosphate + L-Citrulline (R01398, EC 2.1.3.3). Catalysed by ornithine carbamoyltransferase: argF (RBB84_08750).
Step 2: L-Citrulline + L-Aspartate => N-(L-Arginino)succinate. ATP + L-Citrulline + L-Aspartate <=> AMP + Diphosphate + N-(L-Arginino)succinate (R01954, EC 6.3.4.5). Catalysed by argininosuccinate synthase: RBB84_08740.
Step 3: N-(L-Arginino)succinate => L-Arginine + Fumarate. N-(L-Arginino)succinate <=> Fumarate + L-Arginine (R01086, EC 4.3.2.1). Catalysed by argininosuccinate lyase: argH (RBB84_08735).

Ornithine-ammonia cycle (module M00978, partly present):
Step 1: Ammonia => L-Glutamine. ATP + L-Glutamate + Ammonia <=> ADP + Orthophosphate + L-Glutamine (R00253, EC 6.3.1.2). Catalysed by glutamine synthetase: glnT (RBB84_04900), glnA (RBB84_09970), glnA (RBB84_09995).
Step 2: L-Glutamine => Carbamoyl phosphate. 2 ATP + L-Glutamine + HCO3- + H2O <=> 2 ADP + Orthophosphate + L-Glutamate + Carbamoyl phosphate (R00575, EC 6.3.5.5). Catalysed by carbamoyl-phosphate synthase large subunit: carB (RBB84_06525); carbamoyl-phosphate synthase small subunit: carA (RBB84_06520).
Step 3: Carbamoyl phosphate => L-Citrulline. Reaction R01398 (argF), as in step 1 of module M00844.
Step 4: L-Citrulline => N-(L-Arginino)succinate. Reaction R01954 (RBB84_08740), as in step 2 of module M00844.
Step 5: N-(L-Arginino)succinate => L-Arginine. Reaction R01086 (argH), as in step 3 of module M00844.
Step 6: L-Arginine => CO2 + Ammonia. Reaction R13308. No gene is listed for this step.

Further reactions:
L-Glutamate <=> Ammonia. L-Glutamate + NAD+ + H2O <=> 2-Oxoglutarate + Ammonia + NADH + H+ (R00243, EC 1.4.1.2, 1.4.1.3). Catalysed by glutamate dehydrogenase (NAD(P)+): RBB84_03425; glutamate dehydrogenase: RBB84_04680.
L-Glutamate <=> Ammonia. L-Glutamate + NADP+ + H2O <=> 2-Oxoglutarate + Ammonia + NADPH + H+ (R00248, EC 1.4.1.3, 1.4.1.4). Catalysed by glutamate dehydrogenase (NAD(P)+): RBB84_03425; glutamate dehydrogenase (NADP+): gdhA (RBB84_04615).
L-Arginine <=> L-Citrulline. L-Arginine + H2O <=> L-Citrulline + Ammonia (R00552, EC 3.5.3.6). Catalysed by arginine deiminase: arcA (RBB84_01065).
L-Glutamine => Ammonia. L-Glutamine + H2O <=> L-Glutamate + Ammonia (R00256, EC 3.5.1.2, 6.3.5.5). Catalysed by glutaminase: RBB84_20465; carbamoyl-phosphate synthase large subunit: carB; carbamoyl-phosphate synthase small subunit: carA; phosphoribosylformylglycinamidine synthase subunit PurQ / glutaminase: purQ (RBB84_24480).
Urea <=> Urea-1-carboxylate. ATP + Urea + HCO3- <=> ADP + Orthophosphate + Urea-1-carboxylate (R00774, EC 6.3.4.6). Catalysed by urea/guanidine carboxylase: RBB84_03275.
Urea-1-carboxylate => CO2. Urea-1-carboxylate + H2O <=> 2 CO2 + 2 Ammonia (R00005, EC 3.5.1.54). Catalysed by allophanate hydrolase: atzF (RBB84_14540).
Urea => Ammonia + HCO3-. Urea + 2 H2O <=> HCO3- + 2 Ammonia (R13420, EC 3.5.1.5). Catalysed by urease subunit alpha: RBB84_07470, ureC (RBB84_19815); urease subunit beta: ureB (RBB84_07475); urease subunit gamma: RBB84_07480; urease subunit gamma/beta: RBB84_19810.
2-Oxoglutarate => L-Glutamate. L-Alanine + 2-Oxoglutarate <=> Pyruvate + L-Glutamate (R00258, EC 2.6.1.2). Catalysed by alanine-synthesizing transaminase: RBB84_15630.

Modules complete in this genome:
Ornithine biosynthesis, glutamate => ornithine (M00028)
Arginine biosynthesis, ornithine => arginine (M00844)
